Methane metabolism in Lactiplantibacillus plantarum
Subsystem of Lactobacillus plantarum strain CIF17A5 (Tjmoutinho/Lactobacillus), a genome-scale metabolic model of Lactiplantibacillus plantarum. It holds 3 reactions and 5 genes.
The model file names no subsystems; reactions are grouped by the subsystem or pathway that their identifiers have in BiGG, VMH, KEGG or MetaCyc, so a group may be only a fragment of its pathway.

reaction | equation | compartment | EC | gene rule | PMID
ATP:D-fructose-6-phosphate 1-phosphotransferase | ATP + D-fructose-6-phosphate ⇌ ADP + H+ + D-fructose-1,6-bisphosphate | cytosol | 2.7.1.11 | 1590_._343_._peg_._445 or (1590_._343_._peg_._1286 or 1590_._343_._peg_._706) | -
D-Fructose-1,6-bisphosphate 1-phosphohydrolase | H2O + D-fructose-1,6-bisphosphate → Phosphate + D-fructose-6-phosphate | cytosol | 3.1.3.11 | 1590_._343_._peg_._2245 | -
D-fructose-1,6-bisphosphate D-glyceraldehyde-3-phosphate-lyase (glycerone-phosphate-forming) | D-fructose-1,6-bisphosphate ⇌ Glycerone-phosphate + Glyceraldehyde3-phosphate | cytosol | 4.1.2.13 | 1590_._343_._peg_._1059 | -

Genes: 1590_._343_._peg_._445, 1590_._343_._peg_._1286, 1590_._343_._peg_._706, 1590_._343_._peg_._2245, 1590_._343_._peg_._1059